One subsystem of 46506.2062 (emmamglass/Bacterial_Pathogens_GENRE_Database), a genome-scale metabolic model of Bacteroides stercoris: 8 reactions and 8 genes.
The model file names no subsystems; reactions are grouped by the subsystem or pathway that their identifiers have in BiGG, VMH, KEGG or MetaCyc, so a group may be only a fragment of its pathway.
Gene identifiers with a prefix, such as fmo:C4N19_07540, appear to be sequence matches in KEGG and can belong to other species.

1. Inositol-1,3,4,5-Tetrakisphosphate 3-Phosphatase, EC 3.1.3.62
   Inositol 1,3,4,5-tetrakisphosphate + H2O <=> Ins(1,4,5)P3 + Phosphate  (cytosol)
   Genes: fmo:C4N19_07540

2. 1D-myo-Inositol 4-phosphate phosphohydrolase, EC 3.1.3.25
   Inositol 4-phosphate + H2O => Phosphate + L-Inositol  (cytosol)
   Genes: bhan:CGC63_07745 or bth:BT_2801

3. CDPdiacylglycerol:myo-inositol 3-phosphatidyltransferase, EC 2.7.8.11
   L-Inositol + CDP-diacylglycerol <=> 1-Phosphatidyl-myo-inositol + CMP + H+  (cytosol)

4. 1-Phosphatidyl-D-myo-inositol inositolphosphohydrolase, EC 3.1.4.3, 4.6.1.13
   H2O + 1-Phosphatidyl-myo-inositol <=> H+ + Inositol 1-phosphate + 1,2-Diacyl-sn-glycerol  (cytosol)

5. 1D-myo-Inositol 1-phosphate phosphohydrolase, EC 3.1.3.25
   Inositol 1-phosphate + H2O => L-Inositol + Phosphate  (cytosol)
   Genes: bhan:CGC63_07745 or bth:BT_2801

6. scyllo-inositol:NADP+ oxidoreductase, EC 1.1.1.-, 1.1.1.371
   scyllo-Inositol + NADP <=> 2-Inosose + NADPH + H+  (cytosol)
   Genes: mpc:Mar181_3514 or liv:LIV_2148 or sphz:E3D81_07420

7. Scyllo-Inositol:Nad+ Oxidoreductase, EC 1.1.1.-, 1.1.1.370
   scyllo-Inositol + NAD <=> NADH + H+ + 2-Inosose  (cytosol)
   Genes: psac:PSM36_1243

8. D-Chiro-Inositol:Nad+ Oxidoreductase, EC 1.1.1.18, 1.1.1.369
   (+)-chiro-inositol + NAD <=> (2R,3R,4S,5S,6R)-2,3,4,5,6-pentahydroxycyclohexanone + NADH + H+  (cytosol)
   Genes: cdx:CDES_00995

Subsystem: Inositol phosphate metabolism